One subsystem of blankName (QuantitativeBiology/ai-hackathon-humangem), a genome-scale metabolic model of Homo sapiens: 4157 reactions and 563 genes (part 4 of 19).

476. Deoxycholic acid 3-sulfate ABC bile acid transporter
   ATP [cytosol] + H2O [cytosol] + Deoxycholic acid 3-sulfate [cytosol] -> ADP [cytosol] + H+ [cytosol] + Pi [cytosol] + Deoxycholic acid 3-sulfate [extracellular]
   Genes: ABCC2 or ABCC3 or ABCG2 or ABCC4
   Evidence: PMID 19131563, 25210150

477. Coprostanol ABC bile acid transporter
   ATP [cytosol] + H2O [cytosol] + Coprostanol [cytosol] -> ADP [cytosol] + H+ [cytosol] + Pi [cytosol] + Coprostanol [extracellular]
   Genes: ABCC2 or ABCB11 or ABCC3 or ABCC4
   Evidence: PMID 25210150, 26579438, 23506869

478. Coprostanol transport via sodium cotransport
   2 Na+ [extracellular] + Coprostanol [extracellular] -> 2 Na+ [cytosol] + Coprostanol [cytosol]
   Genes: SLC10A1 or SLC10A2
   Evidence: PMID 25210150, 26579438

479. Transport of Bile Acid, Sulfochenodeoxycholate, Active Transport
   ATP [cytosol] + H2O [cytosol] + sulfochenodeoxycholate [cytosol] -> ADP [cytosol] + H+ [cytosol] + Pi [cytosol] + sulfochenodeoxycholate [extracellular]
   Genes: ABCC2 or ABCC3 or ABCG2 or ABCC4
   Evidence: PMID 19498215

480. MAR05439
   2 Na+ [extracellular] + sulfochenodeoxycholate [extracellular] -> 2 Na+ [cytosol] + sulfochenodeoxycholate [cytosol]
   Genes: SLC10A1 or SLC10A2
   Evidence: PMID 11076396, 11819755, 17404808, 6384004

481. Cholic acid 3-sulfate ABC bile acid transporter
   ATP [cytosol] + H2O [cytosol] + Cholic acid 3-sulfate [cytosol] -> ADP [cytosol] + H+ [cytosol] + Pi [cytosol] + Cholic acid 3-sulfate [extracellular]
   Genes: ABCC2 or ABCC3 or ABCG2 or ABCC4
   Evidence: PMID 19131563, 25210150

482. 7-Dehydrocholic acid ABC bile acid transporter
   ATP [cytosol] + H2O [cytosol] + 7-Dehydrocholic acid; 7-Oxodeoxycholic acid; 7oxo-3alpha,12alpha-Dihydroxy-5beta-cholan-24-oic acid [cytosol] -> ADP [cytosol] + H+ [cytosol] + Pi [cytosol] + 7-Dehydrocholic acid; 7-Oxodeoxycholic acid; 7oxo-3alpha,12alpha-Dihydroxy-5beta-cholan-24-oic acid [extracellular]
   Genes: ABCC2 or ABCB11 or ABCC3 or ABCC4
   Evidence: PMID 25210150, 26579438, 23506869

483. 7-Dehydrocholic acid transport via sodium cotransport
   2 Na+ [extracellular] + 7-Dehydrocholic acid; 7-Oxodeoxycholic acid; 7oxo-3alpha,12alpha-Dihydroxy-5beta-cholan-24-oic acid [extracellular] -> 2 Na+ [cytosol] + 7-Dehydrocholic acid; 7-Oxodeoxycholic acid; 7oxo-3alpha,12alpha-Dihydroxy-5beta-cholan-24-oic acid [cytosol]
   Genes: SLC10A1 or SLC10A2
   Evidence: PMID 25210150, 26579438

484. 7-Dehydrochenodeoxycholic acid ABC bile acid transporter
   ATP [cytosol] + H2O [cytosol] + 7-Dehydrochenodeoxycholic acid; 7oxo-3alpha-hydroxy-5beta-cholan-24-oic acid [cytosol] -> ADP [cytosol] + H+ [cytosol] + Pi [cytosol] + 7-Dehydrochenodeoxycholic acid; 7oxo-3alpha-hydroxy-5beta-cholan-24-oic acid [extracellular]
   Genes: ABCC2 or ABCB11 or ABCC3 or ABCC4
   Evidence: PMID 25210150, 26579438, 23506869

485. 7-Dehydrochenodeoxycholic acid transport via sodium cotransport
   2 Na+ [extracellular] + 7-Dehydrochenodeoxycholic acid; 7oxo-3alpha-hydroxy-5beta-cholan-24-oic acid [extracellular] -> 2 Na+ [cytosol] + 7-Dehydrochenodeoxycholic acid; 7oxo-3alpha-hydroxy-5beta-cholan-24-oic acid [cytosol]
   Genes: SLC10A1 or SLC10A2
   Evidence: PMID 25210150, 26579438

486. 3-dehydro-lithocholic acid ABC bile acid transporter
   ATP [cytosol] + H2O [cytosol] + 3-dehydro-Lithocholate [cytosol] -> ADP [cytosol] + H+ [cytosol] + Pi [cytosol] + 3-dehydro-Lithocholate [extracellular]
   Genes: ABCC2 or ABCB11 or ABCC3
   Evidence: PMID 25210150, 26579438

487. 3-dehydro-lithocholic acid transport via sodium cotransport
   2 Na+ [extracellular] + 3-dehydro-Lithocholate [extracellular] -> 2 Na+ [cytosol] + 3-dehydro-Lithocholate [cytosol]
   Genes: SLC10A1 or SLC10A2
   Evidence: PMID 25210150, 26579438

488. 3-dehydro-deoxycholic acid ABC bile acid transporter
   ATP [cytosol] + H2O [cytosol] + 3-dehydro-Deoxycholate [cytosol] -> ADP [cytosol] + H+ [cytosol] + Pi [cytosol] + 3-dehydro-Deoxycholate [extracellular]
   Genes: ABCC2 or ABCB11 or ABCC3
   Evidence: PMID 25210150, 26579438

489. 3-dehydro-deoxycholic acid transport via sodium cotransport
   2 Na+ [extracellular] + 3-dehydro-Deoxycholate [extracellular] -> 2 Na+ [cytosol] + 3-dehydro-Deoxycholate [cytosol]
   Genes: SLC10A1 or SLC10A2
   Evidence: PMID 25210150, 26579438

490. 3-Dehydrocholic acid  ABC bile acid transporter
   ATP [cytosol] + H2O [cytosol] + 3-Dehydrocholic acid; 3oxo-7alpha,12alpha-Dihydroxy-5beta-cholan-24-oic acid [cytosol] -> ADP [cytosol] + H+ [cytosol] + Pi [cytosol] + 3-Dehydrocholic acid; 3oxo-7alpha,12alpha-Dihydroxy-5beta-cholan-24-oic acid [extracellular]
   Genes: ABCC2 or ABCB11 or ABCC3 or ABCC4
   Evidence: PMID 25210150, 26579438, 23506869

491. 3-Dehydrocholic acid  transport via sodium cotransport
   2 Na+ [extracellular] + 3-Dehydrocholic acid; 3oxo-7alpha,12alpha-Dihydroxy-5beta-cholan-24-oic acid [extracellular] -> 2 Na+ [cytosol] + 3-Dehydrocholic acid; 3oxo-7alpha,12alpha-Dihydroxy-5beta-cholan-24-oic acid [cytosol]
   Genes: SLC10A1 or SLC10A2
   Evidence: PMID 25210150, 26579438

492. 3-Dehydrochenodeoxycholic acid ABC bile acid transporter
   ATP [cytosol] + H2O [cytosol] + 3-Dehydrochenodeoxychollyc acid; 7oxo-3alpha-hydroxy-5beta-cholan-24-oic acid [cytosol] -> ADP [cytosol] + H+ [cytosol] + Pi [cytosol] + 3-Dehydrochenodeoxychollyc acid; 7oxo-3alpha-hydroxy-5beta-cholan-24-oic acid [extracellular]
   Genes: ABCC2 or ABCB11 or ABCC3 or ABCC4
   Evidence: PMID 25210150, 26579438, 23506869

493. 3-Dehydrochenodeoxycholic acid transport via sodium cotransport
   2 Na+ [extracellular] + 3-Dehydrochenodeoxychollyc acid; 7oxo-3alpha-hydroxy-5beta-cholan-24-oic acid [extracellular] -> 2 Na+ [cytosol] + 3-Dehydrochenodeoxychollyc acid; 7oxo-3alpha-hydroxy-5beta-cholan-24-oic acid [cytosol]
   Genes: SLC10A1 or SLC10A2
   Evidence: PMID 25210150, 26579438

494. MAR06055
   thyroxine [cytosol] <-> thyroxine [extracellular]
   Genes: SLCO4A1 or SLCO1B1 or SLCO1C1 or SLC16A2 or SLCO3A1
   Evidence: PMID 12883891, 12856180, 11023036, 1554704, 18021224, 4553030, 793184, 8725559, 8781017, 12739169

495. MAR06098
   HCO3- [cytosol] + triiodothyronine [extracellular] -> HCO3- [extracellular] + triiodothyronine [cytosol]
   Genes: SLCO1A2 or SLCO4A1 or SLCO1B3 or SLCO1B1 or SLCO1C1

496. MAR06056
   triiodothyronine [cytosol] <-> triiodothyronine [extracellular]
   Genes: SLC16A2
   Evidence: PMID 12883891, 12856180, 11023036, 1554704, 18021224, 4553030, 793184, 8725559, 8781017, 12739169

497. MAR06797
   triiodothyronine [cytosol] <-> triiodothyronine [endoplasmic reticulum]

498. MAR06101
   HCO3- [cytosol] + prostaglandin E2 [extracellular] -> HCO3- [extracellular] + prostaglandin E2 [cytosol]
   Genes: SLCO1A2 or SLCO4A1 or SLCO2A1 or SLCO3A1

499. MAR08935
   ATP [cytosol] + H2O [cytosol] + prostaglandin E2 [cytosol] -> ADP [cytosol] + H+ [cytosol] + Pi [cytosol] + prostaglandin E2 [extracellular]
   Genes: ABCC4

500. MAR06246
   prostaglandin E2 [extracellular] -> prostaglandin E2 [cytosol]
   Genes: SLC22A2 or SLC22A3 or SLCO2A1 or SLC22A1 or SLCO3A1
   Evidence: PMID 12883891, 12856180, 11023036, 1554704, 18021224, 4553030, 793184, 8725559, 8781017, 12739169

501. Transport of Prostaglandin E2, Endoplasmatic Reticulum, EC 6.2.1.2
   prostaglandin E2 [endoplasmic reticulum] <-> prostaglandin E2 [cytosol]

502. Transport of Prostaglandin E2, Mitochondrial
   prostaglandin E2 [mitochondria] <-> prostaglandin E2 [cytosol]

503. MAR06532
   2 chloride [extracellular] + HCO3- [cytosol] -> 2 chloride [cytosol] + HCO3- [extracellular]
   Genes: SLC4A8 or SLC4A10 or SLC26A6

504. MAR06534
   chloride [extracellular] + 2 HCO3- [cytosol] -> chloride [cytosol] + 2 HCO3- [extracellular]
   Genes: SLC26A8 or SLC26A7 or SLC26A2 or SLC26A9

505. MAR07651
   estradiol-17beta 3-glucuronide [extracellular] + HCO3- [cytosol] -> estradiol-17beta 3-glucuronide [cytosol] + HCO3- [extracellular]
   Genes: SLCO1A2 or SLCO4A1 or SLCO1B3 or SLCO1B1 or SLCO1C1

506. MAR07650
   ATP [cytosol] + estradiol-17beta 3-glucuronide [cytosol] + H2O [cytosol] -> ADP [cytosol] + estradiol-17beta 3-glucuronide [extracellular] + H+ [cytosol] + Pi [cytosol]
   Genes: ABCC4

507. 17Beta-Estradiol 3-Glucosiduronic Acid Transport by ABCa8
   ATP [cytosol] + estradiol-17beta 3-glucuronide [extracellular] + H2O [cytosol] -> ADP [cytosol] + estradiol-17beta 3-glucuronide [cytosol] + H+ [cytosol] + Pi [cytosol]
   Genes: ABCA8

508. MAR07649
   estradiol-17beta 3-glucuronide [cytosol] <-> estradiol-17beta 3-glucuronide [endoplasmic reticulum]
   Genes: SLCO1A2 or SLCO4A1 or SLCO1B3 or SLCO1B1 or SLCO1C1

509. MAR07902
   2 HCO3- [cytosol] + oxalate [extracellular] -> 2 HCO3- [extracellular] + oxalate [cytosol]
   Genes: SLC26A3 or SLC26A1 or SLC26A2

510. MAR06531
   2 chloride [extracellular] + oxalate [cytosol] -> 2 chloride [cytosol] + oxalate [extracellular]
   Genes: SLC26A6

511. MAR08736
   oxalate [cytosol] + 2 sulfate [extracellular] -> oxalate [extracellular] + 2 sulfate [cytosol]
   Genes: SLC26A6

512. MAR06530
   chloride [extracellular] + 2 sulfate [cytosol] -> chloride [cytosol] + 2 sulfate [extracellular]
   Genes: SLC26A6

513. MAR07699
   2 Na+ [extracellular] + sulfate [extracellular] -> 2 Na+ [cytosol] + sulfate [cytosol]
   Genes: SLC13A1 or SLC13A4

514. MAR04863
   succinate [cytosol] + sulfate [mitochondria] <-> succinate [mitochondria] + sulfate [cytosol]
   Genes: SLC25A10
   Evidence: PMID 14598172, 10585886, 4424886, 4441366, 5099217, 8329439

515. MAR04864
   succinate [cytosol] + sulfite [mitochondria] <-> succinate [mitochondria] + sulfite [cytosol]
   Genes: SLC25A10
   Evidence: PMID 14598172, 10585886, 4424886, 4441366, 5099217, 8329439

516. MAR03951
   Na+ [cytosol] + sulfite [cytosol] <-> Na+ [extracellular] + sulfite [extracellular]

517. Transport of Methylmalonate, Antiport with Sulphite
   methylmalonate [cytosol] + sulfite [extracellular] <-> sulfite [cytosol] + methylmalonate [extracellular]
   Evidence: PMID 18213522

518. Transport of Methylmalonate, Antiport with Sulphate
   methylmalonate [cytosol] + sulfate [extracellular] <-> sulfate [cytosol] + methylmalonate [extracellular]
   Evidence: PMID 18213522

519. Transport of Methylmalonate, Antiport with Thio-Sulphate
   methylmalonate [cytosol] + thiosulfate [extracellular] <-> thiosulfate [cytosol] + methylmalonate [extracellular]
   Evidence: PMID 18213522

520. Transport of Methylmalonate, Antiport with Phsophate
   methylmalonate [cytosol] + Pi [extracellular] <-> Pi [cytosol] + methylmalonate [extracellular]
   Evidence: PMID 18213522

521. MAR06522
   malate [cytosol] + thiosulfate [mitochondria] <-> malate [mitochondria] + thiosulfate [cytosol]
   Genes: SLC25A10

522. MAR03949
   malate [mitochondria] + OAA [cytosol] -> malate [cytosol] + OAA [mitochondria]

523. MAR04865
   malate [cytosol] + Pi [mitochondria] -> malate [mitochondria] + Pi [cytosol]
   Genes: SLC25A10
   Evidence: PMID 14598172, 10585886, 4424886, 4441366, 5099217, 8329439

524. MAR04867
   malate [cytosol] + sulfate [mitochondria] <-> malate [mitochondria] + sulfate [cytosol]
   Genes: SLC25A10
   Evidence: PMID 14598172, 10585886, 4424886, 4441366, 5099217, 8329439

525. MAR04868
   malate [cytosol] + sulfite [mitochondria] <-> malate [mitochondria] + sulfite [cytosol]
   Genes: SLC25A10
   Evidence: PMID 14598172, 10585886, 4424886, 4441366, 5099217, 8329439

526. sulfite:ferricytochrome-c oxidoreductase, EC 1.8.2.1
   2 ferricytochrome C [mitochondria] + H2O [cytosol] + sulfite [cytosol] -> 2 ferrocytochrome C [mitochondria] + 2 H+ [cytosol] + sulfate [cytosol]
   Genes: SUOX
   Evidence: PMID 17459792

527. MAR04871
   malonate [cytosol] + sulfate [mitochondria] <-> malonate [mitochondria] + sulfate [cytosol]
   Genes: SLC25A10
   Evidence: PMID 14598172, 10585886, 4424886, 4441366, 5099217, 8329439

528. MAR04872
   malonate [cytosol] + sulfite [mitochondria] <-> malonate [mitochondria] + sulfite [cytosol]
   Genes: SLC25A10
   Evidence: PMID 14598172, 10585886, 4424886, 4441366, 5099217, 8329439

529. MAR07770
   sulfate [cytosol] <-> sulfate [lysosome]

530. MAR09626
   sulfate [endoplasmic reticulum] <-> sulfate [cytosol]

531. Active Transport, EC 4.1.3.6
   ATP [cytosol] + H2O [cytosol] + sulfate [cytosol] -> ADP [cytosol] + H+ [cytosol] + Pi [cytosol] + sulfate [extracellular]
   Evidence: PMID 15297262

532. MAR07700
   3 Na+ [extracellular] + sulfate [extracellular] -> 3 Na+ [cytosol] + sulfate [cytosol]
   Genes: SLC13A1

533. Transport of 5-Hydroxyindoleacetate
   sulfate [cytosol] + 5-hydroxyindoleacetate [extracellular] <-> 5-hydroxyindoleacetate [cytosol] + sulfate [extracellular]
   Genes: SLC4A1

534. MAR09590
   2 H+ [extracellular] + sulfate [extracellular] -> 2 H+ [cytosol] + sulfate [cytosol]
   Genes: SLC26A1 or SLC26A2

535. Transport of Quinolinic Acid
   sulfate [cytosol] + quinolinate [extracellular] <-> quinolinate [cytosol] + sulfate [extracellular]
   Genes: SLC22A6

536. Folate Transport by Oats
   folate [extracellular] + sulfate [cytosol] <-> folate [cytosol] + sulfate [extracellular]
   Genes: SLC22A7 or SLC22A8 or SLC22A11

537. Transport Reaction for Malate
   malate [peroxisome] <-> malate [cytosol]
   Evidence: PMID 17173541

538. Transport of L-Malate
   malate [extracellular] <-> malate [cytosol]

539. MAR06331
   oxalate [cytosol] + Pi [mitochondria] -> oxalate [mitochondria] + Pi [cytosol]
   Genes: SLC25A10
   Evidence: PMID 14598172, 10585886, 4424886, 4441366, 5099217, 8329439

540. MAR08076
   2 HCO3- [cytosol] + Na+ [cytosol] -> 2 HCO3- [extracellular] + Na+ [extracellular]
   Genes: SLC4A7 or SLC4A4 or SLC4A9 or SLC4A5

541. MAR08077
   3 HCO3- [cytosol] + Na+ [cytosol] -> 3 HCO3- [extracellular] + Na+ [extracellular]
   Genes: SLC4A7 or SLC4A4 or SLC4A9 or SLC4A5

542. MAR08551
   HCO3- [cytosol] + leukotriene C4 [extracellular] -> HCO3- [extracellular] + leukotriene C4 [cytosol]
   Genes: SLCO1B3 or SLCO1B1

543. MAR01082
   leukotriene C4 [cytosol] -> leukotriene C4 [extracellular]
   Genes: ABCC1
   Evidence: PMID 2753893, 10064732

544. Leukotriene Transport by ABCa8
   ATP [cytosol] + H2O [cytosol] + leukotriene C4 [extracellular] -> ADP [cytosol] + H+ [cytosol] + leukotriene C4 [cytosol] + Pi [cytosol]
   Genes: ABCA8

545. MAR08635
   bilirubin [extracellular] + HCO3- [cytosol] -> bilirubin [cytosol] + HCO3- [extracellular]
   Genes: SLCO1B1

546. MAR08879
   glycocholate [extracellular] + HCO3- [cytosol] -> glycocholate [cytosol] + HCO3- [extracellular]
   Genes: SLCO1A2 or SLCO1B3 or SLCO1B1

547. MAR01852
   glycocholate [cytosol] + lepidimoide [cytosol] <-> glycocholate [extracellular] + lepidimoide [extracellular]
   Genes: SLC10A1
   Evidence: PMID 15975683

548. Bile Acid Intracellular Transport, EC 2.4.1.88
   glycocholate [extracellular] <-> glycocholate [cytosol]

549. Bile Acid Intracellular Transport
   glycocholate [peroxisome] <-> glycocholate [cytosol]

550. MAR01859
   glycochenodeoxycholate [cytosol] + lepidimoide [cytosol] <-> glycochenodeoxycholate [extracellular] + lepidimoide [extracellular]

551. Bile Acid Intracellular Transport, EC 1.14.19.1
   glycochenodeoxycholate [extracellular] <-> glycochenodeoxycholate [cytosol]

552. Bile Acid Intracellular Transport, EC 1.14.19.1
   glycochenodeoxycholate [peroxisome] <-> glycochenodeoxycholate [cytosol]

553. MAR08932
   HCO3- [cytosol] + prostaglandin D2 [extracellular] -> HCO3- [extracellular] + prostaglandin D2 [cytosol]
   Genes: SLCO2A1

554. MAR01331
   prostaglandin D2 [cytosol] <-> prostaglandin D2 [endoplasmic reticulum]

555. MAR08933
   HCO3- [cytosol] + prostaglandin E1 [extracellular] -> HCO3- [extracellular] + prostaglandin E1 [cytosol]
   Genes: SLCO2A1

556. MAR08934
   ATP [cytosol] + H2O [cytosol] + prostaglandin E1 [cytosol] -> ADP [cytosol] + H+ [cytosol] + Pi [cytosol] + prostaglandin E1 [extracellular]
   Genes: ABCC4

557. MAR06268
   prostaglandin E1 [extracellular] -> prostaglandin E1 [cytosol]
   Genes: SLCO2A1 or SLCO3A1
   Evidence: PMID 12883891, 12856180, 11023036, 1554704, 18021224, 4553030, 793184, 8725559, 8781017, 12739169

558. MAR08936
   HCO3- [cytosol] + prostaglandin H2 [extracellular] -> HCO3- [extracellular] + prostaglandin H2 [cytosol]
   Genes: SLCO2A1

559. MAR06273
   prostaglandin H2 [cytosol] <-> prostaglandin H2 [extracellular]
   Genes: SLC22A10
   Evidence: PMID 12883891, 12856180, 11023036, 1554704, 18021224, 4553030, 793184, 8725559, 8781017, 12739169

560. MAR01311
   prostaglandin H2 [cytosol] <-> prostaglandin H2 [endoplasmic reticulum]

561. MAR08937
   HCO3- [cytosol] + prostaglandin I2 [extracellular] -> HCO3- [extracellular] + prostaglandin I2 [cytosol]

562. MAR06274
   prostaglandin I2 [cytosol] <-> prostaglandin I2 [extracellular]
   Genes: SLC22A10
   Evidence: PMID 12883891, 12856180, 11023036, 1554704, 18021224, 4553030, 793184, 8725559, 8781017, 12739169

563. MAR01309
   prostaglandin I2 [cytosol] <-> prostaglandin I2 [endoplasmic reticulum]

564. Formation of Prostaglandin I2
   prostaglandin I2 <-> 15-Keto-Prostaglandin F2A  (cytosol)
   Evidence: PMID 21962087

565. Transport of 15-Keto-Prostaglandin F2A, Lactate Antiport, EC 3.1.1.4
   L-lactate [extracellular] + 15-Keto-Prostaglandin F2A [cytosol] <-> L-lactate [cytosol] + 15-Keto-Prostaglandin F2A [extracellular]
   Evidence: PMID 11997326

566. MAR05998
   H+ [extracellular] + L-lactate [extracellular] <-> H+ [cytosol] + L-lactate [cytosol]
   Genes: SLC16A8 or SLC16A6 or SLC16A7 or SLC16A3 or SLC16A1 or SLC16A4 or SLC16A5
   Evidence: PMID 12739169, 18305372, 11101640, 23935841, 31719150

567. MAR06018
   L-lactate [cytosol] + pyruvate [extracellular] <-> L-lactate [extracellular] + pyruvate [cytosol]
   Genes: SLC16A8 or SLC16A6 or SLC16A7 or SLC16A3 or SLC16A1 or SLC16A4 or SLC16A5
   Evidence: PMID 12739169

568. MAR06033
   acetate [extracellular] + L-lactate [cytosol] <-> acetate [cytosol] + L-lactate [extracellular]
   Genes: SLC16A8 or SLC16A6 or SLC16A7 or SLC16A3 or SLC16A1 or SLC16A4 or SLC16A5
   Evidence: PMID 12739169

569. MAR06015
   acetate [cytosol] + pyruvate [extracellular] <-> acetate [extracellular] + pyruvate [cytosol]
   Genes: SLC16A8 or SLC16A6 or SLC16A7 or SLC16A3 or SLC16A1 or SLC16A4 or SLC16A5
   Evidence: PMID 12739169

570. MAR04935
   acetate [extracellular] + H+ [extracellular] -> acetate [cytosol] + H+ [cytosol]
   Genes: SLC16A8 or SLC16A6 or SLC16A7 or SLC16A3 or SLC16A1 or SLC16A4 or SLC16A5
   Evidence: PMID 12107270, 12739169, 12829793, 17173541, 17245649, 18305372, 18375207, 8476015, 8557697, 9651205, 9786900

571. MAR06031
   acetate [cytosol] + formate [extracellular] <-> acetate [extracellular] + formate [cytosol]
   Genes: SLC16A8 or SLC16A6 or SLC16A7 or SLC16A3 or SLC16A1 or SLC16A4 or SLC16A5
   Evidence: PMID 12739169

572. MAR06032
   acetate [cytosol] + propanoate [extracellular] <-> acetate [extracellular] + propanoate [cytosol]
   Genes: SLC16A8 or SLC16A6 or SLC16A7 or SLC16A3 or SLC16A1 or SLC16A4 or SLC16A5
   Evidence: PMID 12739169

573. MAR06034
   acetate [cytosol] + butyrate [extracellular] <-> acetate [extracellular] + butyrate [cytosol]
   Genes: SLC16A8 or SLC16A6 or SLC16A7 or SLC16A3 or SLC16A1 or SLC16A4 or SLC16A5
   Evidence: PMID 12739169

574. MAR06035
   acetate [cytosol] + retinoate [extracellular] <-> acetate [extracellular] + retinoate [cytosol]
   Genes: SLC16A8 or SLC16A6 or SLC16A7 or SLC16A3 or SLC16A1 or SLC16A4 or SLC16A5
   Evidence: PMID 12739169

575. MAR06020
   pyruvate [cytosol] + retinoate [extracellular] <-> pyruvate [extracellular] + retinoate [cytosol]
   Genes: SLC16A8 or SLC16A6 or SLC16A7 or SLC16A3 or SLC16A1 or SLC16A4 or SLC16A5
   Evidence: PMID 12739169

576. MAR04928
   H+ [extracellular] + pyruvate [extracellular] -> H+ [cytosol] + pyruvate [cytosol]
   Genes: SLC16A8 or SLC16A6 or SLC16A7 or SLC16A3 or SLC16A1 or SLC16A4 or SLC16A5
   Evidence: PMID 12739169, 18305372

577. MAR06016
   formate [cytosol] + pyruvate [extracellular] <-> formate [extracellular] + pyruvate [cytosol]
   Genes: SLC16A8 or SLC16A6 or SLC16A7 or SLC16A3 or SLC16A1 or SLC16A4 or SLC16A5
   Evidence: PMID 12739169

578. MAR06037
   formate [cytosol] + propanoate [extracellular] <-> formate [extracellular] + propanoate [cytosol]
   Genes: SLC16A8 or SLC16A6 or SLC16A7 or SLC16A3 or SLC16A1 or SLC16A4 or SLC16A5
   Evidence: PMID 12739169

579. MAR06038
   formate [extracellular] + L-lactate [cytosol] <-> formate [cytosol] + L-lactate [extracellular]
   Genes: SLC16A8 or SLC16A6 or SLC16A7 or SLC16A3 or SLC16A1 or SLC16A4 or SLC16A5
   Evidence: PMID 12739169

580. MAR06039
   butyrate [cytosol] + formate [extracellular] <-> butyrate [extracellular] + formate [cytosol]
   Genes: SLC16A8 or SLC16A6 or SLC16A7 or SLC16A3 or SLC16A1 or SLC16A4 or SLC16A5
   Evidence: PMID 12739169

581. MAR06043
   butyrate [cytosol] + propanoate [extracellular] <-> butyrate [extracellular] + propanoate [cytosol]
   Genes: SLC16A8 or SLC16A6 or SLC16A7 or SLC16A3 or SLC16A1 or SLC16A4 or SLC16A5
   Evidence: PMID 12739169

582. MAR06048
   butyrate [extracellular] + L-lactate [cytosol] <-> butyrate [cytosol] + L-lactate [extracellular]
   Genes: SLC16A8 or SLC16A6 or SLC16A7 or SLC16A3 or SLC16A1 or SLC16A4 or SLC16A5
   Evidence: PMID 12739169

583. MAR06051
   butyrate [cytosol] + retinoate [extracellular] <-> butyrate [extracellular] + retinoate [cytosol]
   Genes: SLC16A8 or SLC16A6 or SLC16A7 or SLC16A3 or SLC16A1 or SLC16A4 or SLC16A5
   Evidence: PMID 12739169

584. Butyrate Transport by Smct1
   butyrate [extracellular] + Na+ [extracellular] <-> butyrate [cytosol] + Na+ [cytosol]
   Genes: SLC5A8

585. Butyrate Mitochondrial Transport via Proton Symport, Reversible
   butyrate [cytosol] + H+ [cytosol] <-> H+ [mitochondria] + butyrate [mitochondria]
   Genes: SLC16A1

586. Butyrate Transport via Proton Symport, Reversible
   butyrate [extracellular] + H+ [extracellular] <-> butyrate [cytosol] + H+ [cytosol]
   Genes: SLC16A1
   Evidence: PMID 10510291, 11827462, 12739169, 7835905, 8476015, 9508842, 9649795, 9824713

587. MAR06040
   formate [cytosol] + retinoate [extracellular] <-> formate [extracellular] + retinoate [cytosol]
   Genes: SLC16A8 or SLC16A6 or SLC16A7 or SLC16A3 or SLC16A1 or SLC16A4 or SLC16A5
   Evidence: PMID 12739169

588. MAR06044
   propanoate [cytosol] + retinoate [extracellular] <-> propanoate [extracellular] + retinoate [cytosol]
   Genes: SLC16A8 or SLC16A6 or SLC16A7 or SLC16A3 or SLC16A1 or SLC16A4 or SLC16A5
   Evidence: PMID 12739169

589. MAR06017
   propanoate [cytosol] + pyruvate [extracellular] <-> propanoate [extracellular] + pyruvate [cytosol]
   Genes: SLC16A8 or SLC16A6 or SLC16A7 or SLC16A3 or SLC16A1 or SLC16A4 or SLC16A5
   Evidence: PMID 12739169

590. MAR06042
   L-lactate [cytosol] + propanoate [extracellular] <-> L-lactate [extracellular] + propanoate [cytosol]
   Genes: SLC16A8 or SLC16A6 or SLC16A7 or SLC16A3 or SLC16A1 or SLC16A4 or SLC16A5
   Evidence: PMID 12739169

591. MAR06049
   L-lactate [cytosol] + retinoate [extracellular] <-> L-lactate [extracellular] + retinoate [cytosol]
   Genes: SLC16A8 or SLC16A6 or SLC16A7 or SLC16A3 or SLC16A1 or SLC16A4 or SLC16A5
   Evidence: PMID 12739169

592. MAR08515
   L-lactate [extracellular] + Na+ [extracellular] -> L-lactate [cytosol] + Na+ [cytosol]
   Genes: SLC5A8

593. MAR09622
   L-lactate [cytosol] + urate [extracellular] -> L-lactate [extracellular] + urate [cytosol]
   Genes: SLC22A12

594. Transport of Prostaglandin A2, Lactate Antiport
   L-lactate [extracellular] + prostaglandin A2 [cytosol] <-> L-lactate [cytosol] + prostaglandin A2 [extracellular]
   Evidence: PMID 11997326

595. MAR05411
   H+ [cytosol] + L-lactate [cytosol] <-> H+ [mitochondria] + L-lactate [mitochondria]
   Genes: SLC16A1
   Evidence: PMID 12811560, 18305372

596. MAR03007
   H+ [cytosol] + L-lactate [cytosol] <-> H+ [peroxisome] + L-lactate [peroxisome]
   Genes: SLC16A1
   Evidence: PMID 12739169, 18305372

597. Lactate Transport
   L-lactate [peroxisome] -> L-lactate [cytosol]
   Evidence: PMID 17173541

598. Transport of L-Lactate via Diffusion, Mitochondrial, EC 2.3.1.21
   L-lactate [cytosol] -> L-lactate [mitochondria]
   Genes: AQP9
   Evidence: PMID 12096044, 16126913, 9733774

599. Transport of Prostaglandin J2, Lactate Antiport
   L-lactate [extracellular] + prostaglandin J2 [cytosol] <-> L-lactate [cytosol] + prostaglandin J2 [extracellular]
   Evidence: PMID 11997326

600. Transport of Prostaglandin E3, Lactate Antiport
   L-lactate [extracellular] + prostaglandin E3 [cytosol] <-> L-lactate [cytosol] + prostaglandin E3 [extracellular]
   Evidence: PMID 11997326

601. Transport of 6-Oxo-Prostaglandin F1Alpha, Lactate Antiport
   6-oxo-prostaglandin F1alpha [cytosol] + L-lactate [extracellular] <-> L-lactate [cytosol] + 6-oxo-prostaglandin F1alpha [extracellular]
   Evidence: PMID 11997326

602. Transport of 15-Deoxy-Pgd2, Antiport with Lactate
   15-deoxy-PGD2 [cytosol] + L-lactate [extracellular] <-> L-lactate [cytosol] + 15-deoxy-PGD2 [extracellular]
   Evidence: PMID 11997326

603. MAR06269
   prostaglandin E3 [cytosol] <-> prostaglandin E3 [extracellular]
   Evidence: PMID 12883891, 12856180, 11023036, 1554704, 18021224, 4553030, 793184, 8725559, 8781017, 12739169

604. Transport of Prostaglandin J2, Diffusion
   prostaglandin J2 [cytosol] <-> prostaglandin J2 [extracellular]

605. MAR06260
   prostaglandin A2 [cytosol] <-> prostaglandin A2 [extracellular]
   Evidence: PMID 12883891, 12856180, 11023036, 1554704, 18021224, 4553030, 793184, 8725559, 8781017, 12739169

606. MAR05446
   ATP [cytosol] + H2O [cytosol] + urate [cytosol] -> ADP [cytosol] + H+ [cytosol] + Pi [cytosol] + urate [extracellular]
   Genes: ABCC4
   Evidence: PMID 16586096

607. MAR09198
   urate [extracellular] -> urate [cytosol]
   Genes: SLC2A9

608. MAR08721
   retinoate [cytosol] <-> retinoate [extracellular]

609. MAR08722
   retinoate [cytosol] -> retinoate [endoplasmic reticulum]

610. Retinoate Transport, Nuclear, EC 1.5.1.12
   retinoate [cytosol] <-> retinoate [nucleus]
   Evidence: PMID 1503811

611. Propionate Transport, Diffusion
   propanoate [cytosol] -> propanoate [mitochondria]
   Evidence: PMID 8135845

612. Propionate Transport by Smct1
   Na+ [extracellular] + propanoate [extracellular] <-> Na+ [cytosol] + propanoate [cytosol]
   Genes: SLC5A8

613. Propionate Transport, Diffusion
   propanoate [extracellular] -> propanoate [cytosol]
   Evidence: PMID 8135845

614. MAR04926
   H+ [cytosol] + pyruvate [cytosol] -> H+ [mitochondria] + pyruvate [mitochondria]
   Genes: (MPC1 and MPC2) or (MPC1L and MPC2)
   Evidence: PMID 22628558, 27317664

615. MAR05426
   acetoacetate [cytosol] + pyruvate [mitochondria] <-> acetoacetate [mitochondria] + pyruvate [cytosol]

616. MAR04930
   H+ [cytosol] + pyruvate [cytosol] <-> H+ [peroxisome] + pyruvate [peroxisome]
   Genes: SLC16A8 or SLC16A6 or SLC16A7 or SLC16A3 or SLC16A1 or SLC16A4 or SLC16A5
   Evidence: PMID 12739169, 18305372

617. Pyruvate Transport by Smct1
   Na+ [extracellular] + pyruvate [extracellular] <-> Na+ [cytosol] + pyruvate [cytosol]
   Genes: SLC5A8

618. MAR06529
   chloride [extracellular] + 2 formate [cytosol] -> chloride [cytosol] + 2 formate [extracellular]
   Genes: SLC26A4

619. MAR08670
   2 chloride [extracellular] + formate [cytosol] -> 2 chloride [cytosol] + formate [extracellular]
   Genes: SLC26A6

620. MAR04944
   formate [cytosol] <-> formate [mitochondria]
   Genes: SLC19A1
   Evidence: PMID 11300510, 16171773, 18288723, 3768436, 911815

621. MAR08871
   formate [cytosol] <-> formate [nucleus]

622. MAR04942
   formate [cytosol] <-> formate [endoplasmic reticulum]
   Genes: SLC19A1
   Evidence: PMID 11300510, 16171773, 18288723, 3768436, 911815

623. MAR05292
   acetate [cytosol] <-> acetate [mitochondria]
   Genes: SLC16A12 or SLC16A9 or SLC16A13
   Evidence: PMID 11004451, 911815

624. Acetate Mitochondrial Transport via Proton Symport, EC 2.1.1.4
   acetate [cytosol] + H+ [cytosol] <-> acetate [mitochondria] + H+ [mitochondria]
   Evidence: PMID 10198029, 15755952

625. MAR09679
   acetate [peroxisome] <-> acetate [cytosol]

626. MAR08496
   acetate [cytosol] <-> acetate [Golgi apparatus]
   Genes: SLC16A12 or SLC16A9 or SLC16A13

627. Free Diffusion
   HCO3- [cytosol] <-> HCO3- [mitochondria]
   Evidence: PMID 911815

628. Transport by OATP1B Carriers into Extracellular Space
   coproporphyrin I [extracellular] + HCO3- [cytosol] -> coproporphyrin I [cytosol] + HCO3- [extracellular]
   Genes: SLCO1B3 or SLCO1B1
   Evidence: PMID 26383540

629. MAR09649
   coproporphyrin I [cytosol] <-> coproporphyrin I [extracellular]

630. Transport by Atb Binding Cassette Transporter ABCc2 into Extracellular Space, EC 3.6.3.44
   ATP [cytosol] + coproporphyrin I [cytosol] + H2O [cytosol] -> ADP [cytosol] + coproporphyrin I [extracellular] + H+ [cytosol] + Pi [cytosol]
   Genes: ABCC2
   Evidence: PMID 19656454

631. Transport by OATP1B Carriers into Extracellular Space, EC 3.6.3.44
   coproporphyrin III [extracellular] + HCO3- [cytosol] -> coproporphyrin III [cytosol] + HCO3- [extracellular]
   Genes: SLCO1B3 or SLCO1B1 or SLCO2B1
   Evidence: PMID 26383540

632. MAR09650
   coproporphyrin III [cytosol] <-> coproporphyrin III [extracellular]

633. Transport by Atb Binding Cassette Transporter ABCc2 into Extracellular Space
   ATP [cytosol] + coproporphyrin III [cytosol] + H2O [cytosol] -> ADP [cytosol] + coproporphyrin III [extracellular] + H+ [cytosol] + Pi [cytosol]
   Genes: ABCC2 or ABCB6
   Evidence: PMID 19656454, 25573285

634. MAR07903
   malonate [cytosol] <-> malonate [extracellular]

635. MAR04862
   Pi [mitochondria] + succinate [cytosol] -> Pi [cytosol] + succinate [mitochondria]
   Genes: SLC25A10
   Evidence: PMID 14598172, 10585886, 4424886, 4441366, 5099217, 8329439

636. MAR06987
   succinate [cytosol] <-> succinate [peroxisome]

637. Indoxyl Sulfate Transport into the Kidney via Oat1 (Slc22A6)
   AKG [cytosol] + Indoxyl Sulfate [extracellular] -> AKG [extracellular] + Indoxyl Sulfate [cytosol]
   Genes: SLC22A6
   Evidence: PMID 21476605, 21343587, 21303967

638. Transport of 2-Hydroxy-Glutarate, Extracellular, Antiport
   AKG [extracellular] + 2-Hydroxy-Glutarate [cytosol] <-> AKG [cytosol] + 2-Hydroxy-Glutarate [extracellular]
   Genes: SLC22A8

639. Transport of Glutarate, Extracellular, Antiport
   AKG [extracellular] + Glutarate [cytosol] <-> AKG [cytosol] + Glutarate [extracellular]
   Genes: SLC22A8

640. Transport by Oat1/Oat3 into Extracellular Space
   AKG [cytosol] + 5-hydroxytryptophol [extracellular] <-> 5-hydroxytryptophol [cytosol] + AKG [extracellular]
   Genes: SLC22A8 or SLC22A6
   Evidence: PMID 14737013

641. MAR04738
   2-aminoadipate 6-semialdehyde [cytosol] + L-2-aminoadipate [mitochondria] <-> 2-aminoadipate 6-semialdehyde [mitochondria] + L-2-aminoadipate [cytosol]

642. Transport of L-2-Aminoadipate
   L-2-aminoadipate [extracellular] <-> L-2-aminoadipate [cytosol]

643. MAR04977
   acetoacetate [cytosol] + H+ [cytosol] -> acetoacetate [mitochondria] + H+ [mitochondria]
   Genes: SLC16A1
   Evidence: PMID 12739169, 18305372

644. Acetoacetate Intracellular Transport Unknown Mechanism, EC 2.3.1.16
   acetoacetate [cytosol] <-> acetoacetate [peroxisome]

645. MAR05016
   (R)-3-hydroxybutanoate [cytosol] + H+ [cytosol] -> (R)-3-hydroxybutanoate [mitochondria] + H+ [mitochondria]
   Genes: SLC16A1
   Evidence: PMID 12739169, 18305372

646. MAR05015
   (R)-3-hydroxybutanoate [mitochondria] + H+ [inner mitochondria] -> (R)-3-hydroxybutanoate [cytosol] + H+ [mitochondria]

647. MAR08075
   2-hydroxybutyrate [extracellular] + H+ [extracellular] -> 2-hydroxybutyrate [cytosol] + H+ [cytosol]
   Genes: SLC16A7 or SLC16A3 or SLC16A1

648. MAR06533
   2 chloride [extracellular] + hydroxide [cytosol] -> 2 chloride [cytosol] + hydroxide [extracellular]
   Genes: SLC26A6

649. MAR07682
   5-formyl-THF [cytosol] + hydroxide [extracellular] <-> 5-formyl-THF [extracellular] + hydroxide [cytosol]
   Genes: SLC19A1
   Evidence: PMID 9602167

650. 5-Formyltetrahydrofolate Transport via Anion Antiport
   5-formyl-THF [extracellular] + H2O [cytosol] <-> 5-formyl-THF [cytosol] + H2O [extracellular]
   Genes: SLC19A1
   Evidence: PMID 11375437, 14770311

651. MAR07683
   5-methyl-THF [cytosol] + hydroxide [extracellular] <-> 5-methyl-THF [extracellular] + hydroxide [cytosol]
   Genes: SLC19A1
   Evidence: PMID 9602167

652. MAR03916
   5-methyl-THF [cytosol] <-> 5-methyl-THF [extracellular]
   Genes: FOLR1 or FOLR3

653. 5-Methyltetrahydrofolate Transport via Anion Antiport
   5-methyl-THF [extracellular] + H2O [cytosol] <-> 5-methyl-THF [cytosol] + H2O [extracellular]
   Genes: SLC19A1
   Evidence: PMID 11375437, 14770311

654. MAR07685
   hydroxide [extracellular] + THF [cytosol] <-> hydroxide [cytosol] + THF [extracellular]
   Genes: SLC19A1
   Evidence: PMID 9602167

655. MAR07686
   hydroxide [cytosol] + thiamin-P [extracellular] <-> hydroxide [extracellular] + thiamin-P [cytosol]
   Genes: SLC19A1
   Evidence: PMID 9602167

656. MAR07687
   3 hydroxide [extracellular] + thiamin-PPP [cytosol] -> 3 hydroxide [cytosol] + thiamin-PPP [extracellular]
   Genes: SLC19A1
   Evidence: PMID 9602167

657. Hydroxyprogesterone Transport, Antiport
   20alpha-hydroxy-4-pregnen-3-one [extracellular] + hydroxide [cytosol] <-> 20alpha-hydroxy-4-pregnen-3-one [cytosol] + hydroxide [extracellular]
   Genes: SLC19A1
   Evidence: PMID 17687501

658. MAR07977
   20alpha-hydroxy-4-pregnen-3-one [cytosol] <-> 20alpha-hydroxy-4-pregnen-3-one [extracellular]

659. Hydroxyprogesterone Transport, Active
   20alpha-hydroxy-4-pregnen-3-one [extracellular] + ATP [cytosol] + H2O [cytosol] + Na+ [extracellular] -> 20alpha-hydroxy-4-pregnen-3-one [cytosol] + ADP [cytosol] + H+ [cytosol] + Na+ [cytosol] + Pi [cytosol]
   Evidence: PMID 14980004

660. Transport of Trans-4-Coumarate, Extracellular
   4-coumarate [cytosol] + hydroxide [extracellular] <-> hydroxide [cytosol] + 4-coumarate [extracellular]
   Genes: SLC22A11
   Evidence: PMID 21538853, 17229912

661. Transport by Rfc into Extracellular Space
   hydroxide [cytosol] + 5,10-methylene-THF [extracellular] <-> 5,10-methylene-THF [cytosol] + hydroxide [extracellular]
   Genes: SLC19A1
   Evidence: PMID 12852262

662. MAR03950
   5,10-methylene-THF [cytosol] <-> 5,10-methylene-THF [mitochondria]

663. Transport by ABCa11 into Extracellular Space
   5,10-methylene-THF [cytosol] + ATP [cytosol] + H2O [cytosol] -> ADP [cytosol] + H+ [cytosol] + Pi [cytosol] + 5,10-methylene-THF [extracellular]
   Genes: ABCB4 or ABCC2 or ABCC1 or ABCC5 or ABCG2 or ABCC11 or ABCC4
   Evidence: PMID 21568705

664. Transport by Pcet into Extracellular Space
   H+ [extracellular] + 5,10-methylene-THF [extracellular] -> 5,10-methylene-THF [cytosol] + H+ [cytosol]
   Genes: SLC46A1
   Evidence: PMID 24653705, 23609145

665. Transport by Folr into Extracellular Space, EC 3.6.3.44
   5,10-methylene-THF [extracellular] -> 5,10-methylene-THF [cytosol]
   Genes: FOLR1 or FOLR3 or FOLR2
   Evidence: PMID 21568705

666. Thiamine Monophosphate Transport in via Anion Antiport
   H2O [cytosol] + thiamin-P [extracellular] <-> H2O [extracellular] + thiamin-P [cytosol]
   Genes: SLC19A1
   Evidence: PMID 10542220, 14770311

667. Thiamine Monophosphate Transport (Passive - Red Blood Cell)
   thiamin-P [extracellular] <-> thiamin-P [cytosol]
   Evidence: PMID 21749716

668. Antiport of thiamine-diphosphate and thiamine-phosphate
   thiamin-P [cytosol] + thiamin-PP [mitochondria] <-> thiamin-P [mitochondria] + thiamin-PP [cytosol]
   Genes: SLC25A19
   Evidence: PMID 17035501

669. Antiport of thiamine-phosphate and dATP
   dATP [cytosol] + thiamin-P [mitochondria] <-> dATP [mitochondria] + thiamin-P [cytosol]
   Genes: SLC25A19
   Evidence: PMID 17035501

670. Antiport of thiamine-diphosphate and dATP
   dATP [cytosol] + thiamin-PP [mitochondria] <-> dATP [mitochondria] + thiamin-PP [cytosol]
   Genes: SLC25A19
   Evidence: PMID 17035501

671. Tetrahydrofolate Transport via Anion Antiport
   H2O [cytosol] + THF [extracellular] <-> H2O [extracellular] + THF [cytosol]
   Genes: SLC19A1
   Evidence: PMID 11375437, 14770311

672. MAR03952
   THF [cytosol] <-> THF [mitochondria]

673. MAR08134
   THF [cytosol] <-> THF [lysosome]

674. Bile Acid Intracellular Transport, EC 6.2.1.5
   taurocholate [extracellular] <-> taurocholate [cytosol]

675. Bile Acid Intracellular Transport, EC 3.2.1.26
   taurocholate [peroxisome] <-> taurocholate [cytosol]

676. MAR06272
   prostaglandin G2 [cytosol] <-> prostaglandin G2 [extracellular]
   Genes: SLC22A10
   Evidence: PMID 12883891, 12856180, 11023036, 1554704, 18021224, 4553030, 793184, 8725559, 8781017, 12739169

677. MAR01306
   prostaglandin G2 [cytosol] <-> prostaglandin G2 [endoplasmic reticulum]

678. MAR06271
   prostaglandin F2beta [cytosol] <-> prostaglandin F2beta [extracellular]
   Genes: SLC22A10
   Evidence: PMID 12883891, 12856180, 11023036, 1554704, 18021224, 4553030, 793184, 8725559, 8781017, 12739169

679. MAR06270
   prostaglandin F1alpha [cytosol] <-> prostaglandin F1alpha [extracellular]
   Genes: SLC22A10
   Evidence: PMID 12883891, 12856180, 11023036, 1554704, 18021224, 4553030, 793184, 8725559, 8781017, 12739169

680. Transport of Prostaglandin E3, Intracellular
   prostaglandin E3 [nucleus] <-> prostaglandin E3 [cytosol]

681. MAR06267
   prostaglandin D3 [cytosol] <-> prostaglandin D3 [extracellular]
   Genes: SLC22A10
   Evidence: PMID 12883891, 12856180, 11023036, 1554704, 18021224, 4553030, 793184, 8725559, 8781017, 12739169

682. MAR06248
   estrone 3-sulfate [extracellular] -> estrone 3-sulfate [cytosol]
   Genes: SLCO2B1
   Evidence: PMID 12883891, 12856180, 11023036, 1554704, 18021224, 4553030, 793184, 8725559, 8781017, 12739169

683. MAR07946
   estrone 3-sulfate [extracellular] + 2 Na+ [extracellular] -> estrone 3-sulfate [cytosol] + 2 Na+ [cytosol]
   Genes: SLC10A1 or SLC10A2

684. Estrone-Sulphate Transport by ABCa8
   ATP [cytosol] + estrone 3-sulfate [extracellular] + H2O [cytosol] -> ADP [cytosol] + estrone 3-sulfate [cytosol] + H+ [cytosol] + Pi [cytosol]
   Genes: ABCA8

Subsystem: Transport reactions